Cardiolipin Biosynthesis CL(i-13:0/a-15:0/a-25:0/a-17:0)[rac] (SMP0417550)

Organism: Mus musculus
Category: Metabolite Pathway / Metabolic

Description
Cardiolipin (CL) is an important component of the inner mitochondrial membrane where it constitutes about 20% of the total lipid composition. It is essential for the optimal function of numerous enzymes that are involved in mitochondrial energy metabolism (Wikipedia). Cardiolipin biosynthesis occurs mainly in the mitochondria, but there also exists an alternative synthesis route for CDP-diacylglycerol that takes place in the endoplasmic reticulum. This second route may supplement this pathway. All membrane-localized enzymes are coloured dark green in the image. First, dihydroxyacetone phosphate (or glycerone phosphate) from glycolysis is used by the cytosolic enzyme glycerol-3-phosphate dehydrogenase [NAD(+)] to synthesize sn-glycerol 3-phosphate. Second, the mitochondrial outer membrane enzyme glycerol-3-phosphate acyltransferase esterifies an acyl-group to the sn-1 position of sn-glycerol 3-phosphate to form 1-acyl-sn-glycerol 3-phosphate (lysophosphatidic acid or LPA). Third, the enzyme 1-acyl-sn-glycerol-3-phosphate acyltransferase converts LPA into phosphatidic acid (PA or 1,2-diacyl-sn-glycerol 3-phosphate) by esterifying an acyl-group to the sn-2 position of the glycerol backbone. PA is then transferred to the inner mitochondrial membrane to continue cardiolipin synthesis. Fourth, magnesium-dependent phosphatidate cytidylyltransferase catalyzes the conversion of PA into CDP-diacylglycerol. Fifth, CDP-diacylglycerol--glycerol-3-phosphate 3-phosphatidyltransferase synthesizes phosphatidylglycerophosphate (PGP). Sixth, phosphatidylglycerophosphatase and protein-tyrosine phosphatase dephosphorylates PGP to form phosphatidylglycerol (PG). Last, cardiolipin synthase catalyzes the synthesis of cardiolipin by transferring a phosphatidyl group from a second CDP-diacylglycerol to PG. It requires a divalent metal cation cofactor.

References
PMID 3027100, PMID 3755721, PMID 3015943, PMID 1721057, PMID 16682971, PMID 16141072